One subsystem of NT5020 (franciscozorrilla/melanie_screen_GEMs), a genome-scale metabolic model of an organism or community that the file does not name: 11 reactions and 6 genes.
The model file names no subsystems; reactions are grouped by the subsystem or pathway that their identifiers have in BiGG, VMH, KEGG or MetaCyc, so a group may be only a fragment of its pathway.

1. Adenosylmethionine decarboxylase, EC 4.1.1.50
   S-Adenosyl-L-methionine + H+ => S-Adenosylmethioninamine + CO2  (cytosol)

2. Spermidine synthase, EC 2.5.1.16
   S-Adenosylmethioninamine + Putrescine => 5-Methylthioadenosine + H+ + Spermidine  (cytosol)

3. Methylthioadenosine nucleosidase, EC 3.2.2.9
   5-Methylthioadenosine + H2O => 5-Methylthio-D-ribose + Adenine  (cytosol)
   Genes: NC_014371_1_966

4. Aminopeptidase (pro-gly)
   H2O + L-Prolinylglycine => Glycine + L-Proline  (cytosol)
   Genes: NC_014370_1_1047 or NC_014371_1_369

5. Arginine decarboxylase, EC 4.1.1.19
   L-Arginine + H+ => Agmatine + CO2  (cytosol)
   Genes: NC_014370_1_141

6. Arginine decarboxylase, EC 4.1.1.19
   L-Arginine + H+ => Agmatine + CO2  (periplasm)
   Genes: NC_014370_1_141

7. Carbamoyl-phosphate synthase (glutamine-hydrolysing), EC 6.3.5.5
   2 ATP + L-Glutamine + H2O + Bicarbonate => 2 ADP + Carbamoyl phosphate + L-Glutamate + 2 H+ + Phosphate  (cytosol)
   Genes: NC_014370_1_879 or (NC_014370_1_879 and NC_014370_1_880)

8. Ornithine cyclodeaminase, EC 4.3.1.12
   Ornithine => Ammonium + L-Proline  (cytosol)

9. Ornithine Decarboxylase, EC 4.1.1.17
   H+ + Ornithine => CO2 + Putrescine  (cytosol)

10. Succinate-semialdehyde dehydrogenase (NAD), EC 1.2.1.24
   H2O + NAD+ + Succinic semialdehyde => 2 H+ + NADH + Succinate  (cytosol)

11. Succinate-semialdehyde dehydrogenase (NADP), EC 1.2.1.79
   H2O + NADP+ + Succinic semialdehyde => 2 H+ + NADPH + Succinate  (cytosol)

Genes: NC_014370_1_1047, NC_014371_1_369, NC_014370_1_141, NC_014370_1_879, NC_014370_1_880, NC_014371_1_966

Subsystem: Arginine and proline metabolism